Listeria monocytogenes ATCC 19117 (complicatedZ/CGP): Butanoate metabolism
Organism: Listeria monocytogenes ATCC 19117
4 reactions and 5 genes.

1. Acetoacetate hydro-lyase
   Acetoacetate <=> 3-Butynoate + Water  (cytosol)
   Genes: WP_003724698.1

2. acetolactate decarboxylase, EC 4.1.1.5
   (S)-2-Acetolactate + proton => (R)-Acetoin + Carbon dioxide  (cytosol)
   Genes: WP_003725880.1 or ATE45_RS12595

3. acetoin dehydrogenase complex, EC 2.3.1.190
   (R)-Acetoin + Coenzyme A + Nicotinamide adenine dinucleotide <=> Acetaldehyde + Acetyl-CoA + proton + Nicotinamide adenine dinucleotide - reduced  (cytosol)

4. Butyrate kinase, reversible, EC 2.7.2.7
   ATP + Butyrate <=> ADP + Butanoyl phosphate  (cytosol)
   Genes: ATE45_RS09365 or WP_003734502.1

Genes: WP_003724698.1, WP_003725880.1, ATE45_RS12595, ATE45_RS09365, WP_003734502.1